Butanoate metabolism in Mycoplasma capricolum subsp. capricolum (strain California kid / ATCC 27343 / NCTC 10154)
Subsystem of Path2Models BMID000000141063, a genome-scale metabolic model of Mycoplasma capricolum subsp. capricolum (strain California kid / ATCC 27343 / NCTC 10154). It holds 2 reactions and 5 genes.
The model assigns no subsystems; reactions are grouped by the KEGG pathway of their KEGG reaction, so a group may be only a fragment of its pathway. Arrows are two-way because the pipeline did not curate directions.

1. Acetyl-CoA:formate C-acetyltransferase, EC 1.97.1.4, 2.3.1.54
   CoA + pyruvate ⇌ acetyl-CoA(4-) + formate  (intracellular)
   Genes: pdhA [MCAP_0225] or MCAP_RS01140 [MCAP_0226] or MCAP_RS01145 [MCAP_0227] or lpdA [MCAP_0228] or MCAP_RS02160 [MCAP_0427]

2. pyruvate:ferredoxin 2-oxidoreductase (CoA-acetylating), EC 1.2.7.-, 1.2.7.1
   H(+) + CO(2) + reduced ferredoxin + acetyl-CoA(4-) ⇌ CoA + oxidized ferredoxin + pyruvate  (intracellular)
   Genes: pdhA [MCAP_0225] or MCAP_RS01140 [MCAP_0226] or MCAP_RS01145 [MCAP_0227] or lpdA [MCAP_0228] or MCAP_RS02160 [MCAP_0427]

Genes: pdhA, MCAP_RS01140, MCAP_RS01145, lpdA, MCAP_RS02160